iIS312_Trypomastigote_20260219_7027 (ranaabarghout/kinGEMs): Transport, Peroxisomal
Organism: an organism or community that the file does not name
15 reactions.
The model file names no subsystems; reactions are grouped by the subsystem or pathway that their identifiers have in BiGG, VMH, KEGG or MetaCyc, so a group may be only a fragment of its pathway.

1. H2O transport  peroxisomal (H2Otp)
   H2O [cytosol] → H2O [peroxisome/glyoxysome]
   Rhea 29668, 29669; MetaNetX MNXR98641

2. H transporter, peroxisome (Htx)
   H+ [cytosol] → H+ [peroxisome/glyoxysome]
   Rhea 34980, 34981; MetaNetX MNXR100765

3. CO2 peroxisomal transport (CO2tp)
   CO2 [cytosol] → CO2 [peroxisome/glyoxysome]
   MetaNetX MNXR96810

4. Orn-L transport (ORNtg)
   L Ornithine C5H13N2O2 [peroxisome/glyoxysome] → L Ornithine C5H13N2O2 [cytosol]

5. Arginine transport (ARGtg)
   L-Arginine [cytosol] → L-Arginine [peroxisome/glyoxysome]

6. Glycerol phopshate free diffusion (GLY3Pt)
   Glycerol 3-phosphate [peroxisome/glyoxysome] → Glycerol 3-phosphate [cytosol]
   Rhea 34969, 34967; MetaNetX MNXR100308

7. Gthrd transport (Gthrdtg)
   Reduced glutathione [cytosol] → Reduced glutathione [peroxisome/glyoxysome]

8. Oxaloacetate transport, glycosomal (HMR_9680)
   Oxaloacetate [peroxisome/glyoxysome] → Oxaloacetate [cytosol]

9. L-asparagine transport glycosome (ASNtg)
   L-Asparagine [cytosol] → L-Asparagine [peroxisome/glyoxysome]

10. Gthox transport (GTHOXtg)
   Oxidized glutathione [cytosol] → Oxidized glutathione [peroxisome/glyoxysome]

11. L-ribulose transport glycosomal (RBLLtg)
   L-Ribulose [cytosol] → L-Ribulose [peroxisome/glyoxysome]

12. L-ribulose 5-phosphate transport glycosomal (RU5PLtg)
   L-Ribulose 5-phosphate [cytosol] → L-Ribulose 5-phosphate [peroxisome/glyoxysome]

13. Hydroxymethylglutaryl-CoA reversible peroxisomal transport (HMGCOAtx)
   Hydroxymethylglutaryl CoA [cytosol] → Hydroxymethylglutaryl CoA [peroxisome/glyoxysome]
   MetaNetX MNXR100661

14. UDPglucose glycosome transport (UDPGtg)
   UDPglucose [cytosol] → UDPglucose [peroxisome/glyoxysome]

15. UDPgalactose glycosome transport (UDPGALtg_1)
   UDPgalactose [cytosol] → UDPgalactose [peroxisome/glyoxysome]